# Pentose phosphate pathway - Bacillus sp. WP8
KEGG pathway bacw00030
Organism: Bacillus sp. WP8 (Prokaryotes > Bacteria > Bacilli > Bacillus)
The steps and any description are KEGG's general ones. This genome's genes are matched to them by orthology.
Class: Metabolism > Carbohydrate metabolism

Pentose phosphate pathway (Pentose phosphate cycle) (module M00004, complete in this genome):
1) beta-D-Glucose 6-phosphate => D-Glucono-1,5-lactone 6-phosphate. beta-D-Glucose 6-phosphate + NADP+ <=> D-Glucono-1,5-lactone 6-phosphate + NADPH + H+ (R02736, EC 1.1.1.363, 1.1.1.49). Catalysed by glucose-6-phosphate 1-dehydrogenase: QR42_10705. Alternatively: beta-D-Glucose 6-phosphate + NAD+ <=> D-Glucono-1,5-lactone 6-phosphate + NADH + H+ (R10907, EC 1.1.1.363, 1.1.1.388). Catalysed by glucose-6-phosphate 1-dehydrogenase: QR42_10705; NAD+ dependent glucose-6-phosphate dehydrogenase: QR42_13450.
2) D-Glucono-1,5-lactone 6-phosphate => 6-Phospho-D-gluconate. D-Glucono-1,5-lactone 6-phosphate + H2O <=> 6-Phospho-D-gluconate (R02035, EC 3.1.1.31). Catalysed by 6-phosphogluconolactonase: QR42_12515.
3) 6-Phospho-D-gluconate => D-Ribulose 5-phosphate. 6-Phospho-D-gluconate + NADP+ <=> D-Ribulose 5-phosphate + CO2 + NADPH + H+ (R01528, EC 1.1.1.44). Catalysed by 6-phosphogluconate dehydrogenase: QR42_10745. Alternatively: 6-Phospho-D-gluconate + NAD+ <=> D-Ribulose 5-phosphate + CO2 + NADH + H+ (R10221, EC 1.1.1.343). Catalysed by 6-phosphogluconate dehydrogenase: QR42_10745.
4) D-Ribulose 5-phosphate <=> D-Xylulose 5-phosphate (R01529, EC 5.1.3.1). Catalysed by ribulose-phosphate 3-epimerase: QR42_07550.
5) From the product of step 3: D-Ribulose 5-phosphate <=> D-Ribose 5-phosphate. D-Ribose 5-phosphate <=> D-Ribulose 5-phosphate (R01056, EC 5.3.1.6). Catalysed by ribose 5-phosphate isomerase B: QR42_16750.
6) D-Ribose 5-phosphate + D-Xylulose 5-phosphate <=> Sedoheptulose 7-phosphate + D-Glyceraldehyde 3-phosphate. Sedoheptulose 7-phosphate + D-Glyceraldehyde 3-phosphate <=> D-Ribose 5-phosphate + D-Xylulose 5-phosphate (R01641, EC 2.2.1.1). Catalysed by transketolase: QR42_08640.
7) Sedoheptulose 7-phosphate + D-Glyceraldehyde 3-phosphate <=> D-Erythrose 4-phosphate + D-Fructose 6-phosphate (R08575, EC 2.2.1.2). Catalysed by transaldolase: QR42_16835.
8) D-Erythrose 4-phosphate + D-Xylulose 5-phosphate <=> D-Fructose 6-phosphate + D-Glyceraldehyde 3-phosphate. D-Fructose 6-phosphate + D-Glyceraldehyde 3-phosphate <=> D-Erythrose 4-phosphate + D-Xylulose 5-phosphate (R01067, EC 2.2.1.1). Catalysed by transketolase: QR42_08640.
9) D-Fructose 6-phosphate <=> alpha-D-Glucose 6-phosphate. alpha-D-Glucose 6-phosphate <=> D-Fructose 6-phosphate (R13199, EC 5.3.1.9). Catalysed by glucose-6-phosphate isomerase: QR42_14225.
10) alpha-D-Glucose 6-phosphate <=> beta-D-Glucose 6-phosphate (R02739, EC 5.3.1.9). Catalysed by glucose-6-phosphate isomerase: QR42_14225.

Formaldehyde assimilation, ribulose monophosphate pathway (module M00345, complete in this genome):
1) D-Ribulose 5-phosphate + Formaldehyde <=> D-arabino-Hex-3-ulose 6-phosphate (R05338, EC 4.1.2.43). Catalysed by 3-hexulose-6-phosphate synthase: QR42_11740.
2) D-arabino-Hex-3-ulose 6-phosphate <=> D-Fructose 6-phosphate (R05339, EC 5.3.1.27). Catalysed by 6-phospho-3-hexuloisomerase: QR42_11735.
3) D-Fructose 6-phosphate => D-Fructose 1,6-bisphosphate. ATP + D-Fructose 6-phosphate <=> ADP + D-Fructose 1,6-bisphosphate (R00756, EC 2.7.1.11). Catalysed by 6-phosphofructokinase 1: QR42_12920.
4) D-Fructose 1,6-bisphosphate <=> D-Glyceraldehyde 3-phosphate. D-Fructose 1,6-bisphosphate <=> Glycerone phosphate + D-Glyceraldehyde 3-phosphate (R01068, EC 4.1.2.13). Catalysed by fructose-bisphosphate aldolase, class II: QR42_16840.

Further reactions:
2-Dehydro-3-deoxy-6-phospho-D-gluconate <=> D-Glyceraldehyde 3-phosphate + Pyruvate (R05605, EC 4.1.2.14). Catalysed by 2-dehydro-3-deoxyphosphogluconate aldolase / (4S)-4-hydroxy-2-oxoglutarate aldolase: QR42_16300.
D-Ribose 5-phosphate <=> 5-Phospho-alpha-D-ribose 1-diphosphate. ATP + D-Ribose 5-phosphate <=> AMP + 5-Phospho-alpha-D-ribose 1-diphosphate (R01049, EC 2.7.6.1). Catalysed by ribose-phosphate pyrophosphokinase: QR42_00320.
2-Dehydro-3-deoxy-D-gluconate => 2-Dehydro-3-deoxy-6-phospho-D-gluconate. ATP + 2-Dehydro-3-deoxy-D-gluconate <=> ADP + 2-Dehydro-3-deoxy-6-phospho-D-gluconate (R01541, EC 2.7.1.45). Catalysed by 2-dehydro-3-deoxygluconokinase: QR42_16305.
D-Fructose 1,6-bisphosphate => D-Fructose 6-phosphate. D-Fructose 1,6-bisphosphate + H2O <=> D-Fructose 6-phosphate + Orthophosphate (R00762, EC 3.1.3.11). Catalysed by fructose-1,6-bisphosphatase II: glpX (QR42_16825).
alpha-D-Glucose 6-phosphate <=> beta-D-Fructose 6-phosphate (R02740, EC 5.3.1.9). Catalysed by glucose-6-phosphate isomerase: QR42_14225.
D-Gluconic acid => 6-Phospho-D-gluconate. ATP + D-Gluconic acid <=> ADP + 6-Phospho-D-gluconate (R01737, EC 2.7.1.12). Catalysed by gluconokinase: QR42_18010.
D-Gluconic acid <=> 2-Keto-D-gluconic acid. D-Gluconic acid + NADP+ <=> 2-Keto-D-gluconic acid + NADPH + H+ (R01739, EC 1.1.1.215). Catalysed by glyoxylate/hydroxypyruvate/2-ketogluconate reductase: QR42_15655.
D-Ribose <=> D-Ribose 5-phosphate. ATP + D-Ribose <=> ADP + D-Ribose 5-phosphate (R01051, EC 2.7.1.15). Catalysed by ribokinase: QR42_16400.
alpha-D-Ribose 1-phosphate <=> D-Ribose 5-phosphate (R01057, EC 5.4.2.2, 5.4.2.7). Catalysed by phosphoglucomutase: QR42_04615; phosphopentomutase: QR42_10530.
beta-D-Glucose <=> D-Glucono-1,5-lactone. beta-D-Glucose + NAD+ <=> D-Glucono-1,5-lactone + NADH + H+ (R01520, EC 1.1.1.47). Catalysed by glucose 1-dehydrogenase: QR42_01595, QR42_10735.
beta-D-Glucose <=> D-Glucono-1,5-lactone. beta-D-Glucose + NADP+ <=> D-Glucono-1,5-lactone + NADPH + H+ (R01521, EC 1.1.1.47). Catalysed by glucose 1-dehydrogenase: QR42_01595, QR42_10735.
2-Deoxy-D-ribose 1-phosphate <=> 2-Deoxy-D-ribose 5-phosphate (R02749, EC 5.4.2.7). Catalysed by phosphopentomutase: QR42_10530.
2-Deoxy-D-ribose 5-phosphate <=> D-Glyceraldehyde 3-phosphate. 2-Deoxy-D-ribose 5-phosphate <=> D-Glyceraldehyde 3-phosphate + Acetaldehyde (R01066, EC 4.1.2.4). Catalysed by deoxyribose-phosphate aldolase: QR42_17935.
Deoxyribose <=> 2-Deoxy-D-ribose 5-phosphate. 2-Deoxy-D-ribose 5-phosphate + ADP <=> Deoxyribose + ATP (R02750, EC 2.7.1.15). Catalysed by ribokinase: QR42_16400.

Modules complete in this genome:
Formaldehyde assimilation, ribulose monophosphate pathway (M00345)
Pentose phosphate pathway (Pentose phosphate cycle) (M00004)
PRPP biosynthesis, ribose-5P => PRPP (M00005)
Pentose phosphate pathway, oxidative phase, glucose-6P => ribulose-5P (M00006)
Pentose phosphate pathway, non-oxidative phase, fructose-6P => ribose-5P (M00007)
Galacturonate degradation, bacteria, galacturonate => pyruvate + glyceraldehyde-3P (M00631)
